One subsystem of B_fragilis_NCTC9343 (cumbof/muODE), a genome-scale metabolic model of an organism or community that the file does not name: 7 reactions and 4 genes.

reaction | equation | compartment | EC | gene rule | PMID
ATP:L-aspartate 4-phosphotransferase | ATP + L-Aspartate <-> ADP + 4-Phospho-L-aspartate | cytosol | 2.7.2.4 | NC_003228_3_2818 or NC_003228_3_531 | -
L-Aspartate-4-semialdehyde:NADP+ oxidoreductase (phosphorylating) | Phosphate + NADP + L-Aspartate4-semialdehyde <-> H+ + NADPH + 4-Phospho-L-aspartate | cytosol | 1.2.1.11 | NC_003228_3_367 | -
L-Homoserine:NAD+ oxidoreductase | H+ + NADH + L-Aspartate4-semialdehyde -> NAD + L-Homoserine | cytosol | 1.1.1.3 | NC_003228_3_531 | -
ATP:L-homoserine O-phosphotransferase | ATP + L-Homoserine -> H+ + ADP + O-Phospho-L-homoserine | cytosol | 2.7.1.39 | - | -
O-phospho-L-homoserine phosphate-lyase (adding water;L-threonine-forming) | H2O + O-Phospho-L-homoserine <-> Phosphate + L-Threonine | cytosol | 4.2.3.1 | NC_003228_3_533 | -
L-Homoserine:NADP+ oxidoreductase | H+ + NADPH + L-Aspartate4-semialdehyde -> NADP + L-Homoserine | cytosol | 1.1.1.3 | NC_003228_3_531 | -
O-Phospho-4-hydroxy-L-threonine phospho-lyase (adding water) | H2O + 4-(Phosphonooxy)-threonine <-> Phosphate + 4-Hydroxy-L-threonine | cytosol | 4.2.3.1 | NC_003228_3_533 | -

Subsystem: THRBIOSYN-GS